# Mismatch repair - Candidatus Karelsulcia muelleri Sulcia-ALF
KEGG pathway smv03430
Organism: Candidatus Karelsulcia muelleri Sulcia-ALF (Prokaryotes > Bacteria > Bacteroidota > Karelsulcia)
Genes are placed on KEGG's reference pathway by orthology. The organism may not use every step.
Only part of this genome's gene assignments is listed here.
Class: Genetic Information Processing > Replication and repair

Genes
- dnaE (SULALF_086): DNA polymerase III subunit alpha [K02337; EC 2.7.7.7]
- mutS (SULALF_063): DNA mismatch repair protein MutS [K03555]
